One subsystem of Generated by homology with MetaCyc database (JunGeng/Microbiota-D3), a genome-scale metabolic model of Segatella copri DSM 18205: 6 reactions and 6 genes.

reaction | equation | compartment | EC | gene rule | PMID
glyceraldehyde-3-phosphate dehydrogenase;NAD-dependent glyceraldehyde-3-phosphate dehydrogenase;NAD+-dependent glyceraldehyde-3-phosphate dehydrogenase;glyceraldehyde 3-phosphate dehydrogenase | D-glyceraldehyde 3-phosphate + NAD+ + phosphate ⇌ 3-phospho-D-glyceroyl-phosphate + NADH + H+ | system | 1.2.1.12 | gap [WP_006846296.1] | -
phosphoglycerate kinase;3-phosphoglycerate kinase | ATP + 3-phospho-D-glycerate ⇌ ADP + 3-phospho-D-glyceroyl-phosphate | system | 2.7.2.3 | LK433_RS09115 [WP_006846474.1] | -
ribulose-phosphate 3-epimerase;ribulose phosphate 3-epimerase;pentose-5-phosphate 3-epimerase | D-ribulose 5-phosphate ⇌ D-xylulose 5-phosphate | system | 5.1.3.1 | rpe [WP_006846320.1] | -
phosphate acetyltransferase;phosphotransacetylase | acetyl-CoA + phosphate ⇌ acetyl phosphate + CoA | system | 2.3.1.8 | pta [WP_006847576.1] | -
phosphohexose isomerase;phosphoglucose isomerase;glucose-6-phosphate isomerase;Glucose-6-phosphate isomerase;glucose 6-phosphate isomerase | D-glucose-6-phosphate ⇌ beta-D-fructofuranose 6-phosphate | system | 5.3.1.9 | LK433_RS06310 [WP_006847211.1] | -
pyruvate kinase | ADP + phosphoenolpyruvate + H+ → ATP + pyruvate | system | 2.7.1.40 | pyk [WP_006847420.1] | -

Subsystem: heterolactic fermentation